The Consensus Genome-Scale Metabolic Model of Yeast (hongzhonglu/digital_cell_course): Citrate cycle (TCA cycle)
Organism: Saccharomyces cerevisiae S288C
19 reactions and 25 genes.

1. citrate to cis-aconitate(3-), cytoplasmic, EC 4.2.1.3
   citrate <-> cis-aconitate + H2O  (cytoplasm)
   Genes: ACO1 [YLR304C]
   Evidence: PMID 15975908
   KEGG R01325; MetaNetX MNXR95386

2. cis-aconitate(3-) to isocitrate, EC 4.2.1.3
   cis-aconitate + H2O <-> isocitrate  (cytoplasm)
   Genes: ACO1 [YLR304C]
   Evidence: PMID 15975908
   KEGG R01900; MetaNetX MNXR95387

3. isocitrate dehydrogenase (NADP), EC 1.1.1.42
   isocitrate + NADP(+) <-> 2-oxoglutarate + carbon dioxide + NADPH  (cytoplasm)
   Genes: IDP2 [YLR174W]
   Evidence: PMID 9175438
   KEGG R00267; MetaNetX MNXR100781

4. fumarase, cytoplasmic, EC 4.2.1.2
   fumarate + H2O <-> (S)-malate  (cytoplasm)
   Genes: FUM1 [YPL262W]
   Evidence: PMID 11585823, 20231875
   KEGG R01082; MetaNetX MNXR99705

5. malate dehydrogenase, cytoplasmic, EC 1.1.1.37
   (S)-malate + NAD <-> H+ + NADH + oxaloacetate  (cytoplasm)
   Genes: MDH2 [YOL126C]
   Evidence: PMID 11914276
   KEGG R00342; MetaNetX MNXR101439

6. malate dehydrogenase, peroxisomal, EC 1.1.1.37
   (S)-malate + NAD <-> H+ + NADH + oxaloacetate  (peroxisome)
   Genes: MDH3 [YDL078C]
   Evidence: PMID 9175438
   KEGG R00342; MetaNetX MNXR101439

7. citrate synthase, peroxisomal, EC 2.3.3.16
   acetyl-CoA + H2O + oxaloacetate -> citrate + coenzyme A + H+  (peroxisome)
   Genes: CIT2 [YCR005C]
   Evidence: PMID 10587442
   KEGG R00351; MetaNetX MNXR96920

8. cis-aconitate(3-) to isocitrate, EC 4.2.1.3
   cis-aconitate + H2O <-> isocitrate  (mitochondrion)
   Genes: ACO1 [YLR304C]
   Evidence: PMID 21623372
   KEGG R01900; MetaNetX MNXR95387

9. isocitrate dehydrogenase (NAD+), EC 1.1.1.41
   isocitrate + NAD -> 2-oxoglutarate + carbon dioxide + NADH  (mitochondrion)
   Genes: IDH1 [YNL037C] and IDH2 [YOR136W]
   Evidence: PMID 1644826
   KEGG R00709; MetaNetX MNXR100782

10. oxoglutarate dehydrogenase (lipoamide), EC 1.2.4.2, 1.8.1.4, 2.3.1.61
   2-oxoglutarate + H+ + lipoamide -> carbon dioxide + S(8)-succinyldihydrolipoamide  (mitochondrion)
   Genes: (KGD2 [YDR148C] and LPD1 [YFL018C] and KGD1 [YIL125W] and KGD4 [YFR049W]) or (KGD2 [YDR148C] and LPD1 [YFL018C] and KGD1 [YIL125W])
   Evidence: PMID 10224250
   KEGG R01700; MetaNetX MNXR95657

11. oxoglutarate dehydrogenase (dihydrolipoamide S-succinyltransferase), EC 1.2.4.2, 1.8.1.4, 2.3.1.61
   coenzyme A + S(8)-succinyldihydrolipoamide -> dihydrolipoamide + succinyl-CoA  (mitochondrion)
   Genes: (KGD2 [YDR148C] and LPD1 [YFL018C] and KGD1 [YIL125W] and KGD4 [YFR049W]) or (KGD2 [YDR148C] and LPD1 [YFL018C] and KGD1 [YIL125W])
   Evidence: PMID 2178788
   KEGG R02570; MetaNetX MNXR95656

12. succinate-CoA ligase (ADP-forming), EC 6.2.1.5
   ADP + phosphate + succinyl-CoA -> ATP + coenzyme A + succinate  (mitochondrion)
   Genes: LSC2 [YGR244C] and LSC1 [YOR142W]
   Evidence: PMID 9874242
   KEGG R00405; MetaNetX MNXR104635

13. fumarate reductase, EC 1.3.1.6
   FADH2 + fumarate <-> FAD + H+ + succinate  (mitochondrion)
   Genes: FRD1 [YEL047C]
   Evidence: PMID 22672422, 8946166, 9587404
   KEGG R00408; MetaNetX MNXR99636
   Note: model.S(606,350) curated (PR #222)

14. succinate dehydrogenase (ubiquinone-6), EC 1.3.5.1
   succinate + ubiquinone-6 <-> fumarate + ubiquinol-6  (mitochondrion)
   Genes: (SDH4 [YDR178W] and SDH9 [YJL045W] and SDH3 [YKL141W] and SDH2 [YLL041C]) or (SDH4 [YDR178W] and SDH3 [YKL141W] and SDH1 [YKL148C] and SDH2 [YLL041C]) or (SHH4 [YLR164W] and SDH9 [YJL045W] and SDH3 [YKL141W] and SDH2 [YLL041C])
   Evidence: PMID 9929002
   MetaNetX MNXR104627

15. fumarase, EC 4.2.1.2
   fumarate + H2O <-> (S)-malate  (mitochondrion)
   Genes: FUM1 [YPL262W]
   Evidence: PMID 9627400
   KEGG R01082; MetaNetX MNXR99705

16. malate dehydrogenase, EC 1.1.1.37
   (S)-malate + NAD <-> H+ + NADH + oxaloacetate  (mitochondrion)
   Genes: MDH1 [YKL085W]
   Evidence: PMID 9175438
   KEGG R00342; MetaNetX MNXR101439

17. citrate synthase, EC 2.3.3.1
   acetyl-CoA + H2O + oxaloacetate -> citrate + coenzyme A + H+  (mitochondrion)
   Genes: CIT1 [YNR001C] or CIT3 [YPR001W]
   Evidence: PMID 9140965
   KEGG R00351; MetaNetX MNXR96920

18. citrate to cis-aconitate(3-), EC 4.2.1.3
   citrate <-> cis-aconitate + H2O  (mitochondrion)
   Genes: ACO1 [YLR304C]
   Evidence: PMID 21623372
   KEGG R01325; MetaNetX MNXR95386

19. isocitrate dehydrogenase, EC 1.1.1.42
   isocitrate + NADP(+) -> 2-oxoglutarate + carbon dioxide + NADPH  (mitochondrion)
   Genes: IDP1 [YDL066W]
   Evidence: PMID 1989987, 8099357
   KEGG R00267; MetaNetX MNXR100781